Reactions with no subsystem in Myxococcus fulvus (strain ATCC BAA-855 / HW-1) (part 3 of 6)
Subsystem of Path2Models BMID000000142005, a genome-scale metabolic model of Myxococcus fulvus (strain ATCC BAA-855 / HW-1). It holds 834 reactions and 774 genes.

285. L-sorbose:acceptor 1-oxidoreductase, EC 1.1.99.32
   AH2 + L-xylo-hexos-2-ulose ⇌ L-sorbopyranose + an oxidized electron acceptor  (intracellular)

286. D-Sorbitol:(acceptor) 1-oxidoreductase, EC 1.1.99.21
   AH2 + L-sorbopyranose ⇌ D-glucitol + an oxidized electron acceptor  (intracellular)
   Genes: MetaCyc_GJEO_419_MONOMER

287. MNXR63676_i
   AH2 + benzoylsuccinyl-CoA ⇌ 2-carboxymethyl-3-hydroxyphenylpropionyl-CoA + an oxidized electron acceptor  (intracellular)
   Genes: MetaCyc_GJEO_6744_MONOMER or MetaCyc_GJEO_6835_MONOMER

288. MNXR62680_i, EC 1.3.99.-
   AH2 + (2E)-3-[(3aS,4S,5R,7aS)-5-hydroxy-7a-methyl-1-oxo-octahydro-1H-inden-4-yl]prop-2-enoyl-CoA ⇌ 5-hydroxy-3-[(3aS,4S,5R,7aS)-7a-methyl-1,5-dioxo-octahydro-1H-inden-4-yl]propanoyl-CoA + an oxidized electron acceptor  (intracellular)

289. MNXR22342_i, EC 1.1.1.145
   H(+) + NADPH + 3-[(3aS,4S,7aS)-7a-methyl-1,5-dioxo-octahydro-1H-inden-4-yl]propanoyl-CoA ⇌ 5-hydroxy-3-[(3aS,4S,5R,7aS)-7a-methyl-1,5-dioxo-octahydro-1H-inden-4-yl]propanoyl-CoA + NADP(+)  (intracellular)

290. MNXR62733_i, EC 1.1.1.100
   H(+) + NADPH + 3-oxo-eicosatrienoyl-CoA ⇌ NADP(+) + 3-hydroxy-eicosatrienoyl-CoA  (intracellular)
   Genes: MetaCyc_GJEO_2378_MONOMER or MetaCyc_GJEO_6370_MONOMER

291. MNXR23861_i, EC 1.1.1.100
   H(+) + NADPH + an acetoacetyl-[acp] ⇌ NADP(+) + a (R)-3-hydroxybutanoyl-[acp]  (intracellular)
   Genes: MetaCyc_GJEO_2378_MONOMER or MetaCyc_GJEO_6370_MONOMER

292. MNXR20006_i, EC 4.2.1.59
   H2O + a crotonyl-[acp] ⇌ a (R)-3-hydroxybutanoyl-[acp]  (intracellular)

293. MNXR62989_i, EC 1.1.1.100
   H(+) + NADPH + 3-oxo-docosapentaenoyl-CoA ⇌ NADP(+) + 3-hydroxy-docosapentaenoyl-CoA  (intracellular)
   Genes: MetaCyc_GJEO_2378_MONOMER or MetaCyc_GJEO_6370_MONOMER

294. MNXR61626_i, EC 1.1.1.157
   H(+) + NADPH + acetoacetyl-CoA ⇌ (S)-3-hydroxybutanoyl-CoA(4-) + NADP(+)  (intracellular)
   Genes: MetaCyc_GJEO_5445_MONOMER

295. MNXR62429_i, EC 1.1.1.35
   H(+) + NADH(2-) + acetoacetyl-CoA ⇌ (S)-3-hydroxybutanoyl-CoA(4-) + NAD(+)  (intracellular)
   Genes: MetaCyc_GJEO_6744_MONOMER or MetaCyc_GJEO_6835_MONOMER

296. MNXR22908_i, EC 1.1.1.1
   H(+) + NADH(2-) + 2-methylbutanal ⇌ 2-methylbutan-1-ol + NAD(+)  (intracellular)
   Genes: MetaCyc_GJEO_1273_MONOMER or MetaCyc_GJEO_2481_MONOMER or MetaCyc_GJEO_4428_MONOMER or MetaCyc_GJEO_5551_MONOMER or MetaCyc_GJEO_7148_MONOMER

297. MNXR21032_i, EC 1.1.1.1
   H(+) + NADH(2-) + (5-hydroxyindol-3-yl)acetaldehyde ⇌ NAD(+) + 5-hydroxytryptophol  (intracellular)
   Genes: MetaCyc_GJEO_1273_MONOMER or MetaCyc_GJEO_2481_MONOMER or MetaCyc_GJEO_4428_MONOMER or MetaCyc_GJEO_5551_MONOMER or MetaCyc_GJEO_7148_MONOMER

298. L-Histidinol:NAD+ oxidoreductase, EC 1.1.1.23
   3 H(+) + 2 NADH(2-) + L-histidine zwitterion ⇌ L-histidinol(1+) + H2O + 2 NAD(+)  (intracellular)
   Genes: MetaCyc_GJEO_5857_MONOMER

299. MNXR61443_i, EC 1.1.1.178
   H(+) + NADH(2-) + 2-methylacetoacetyl-CoA(4-) ⇌ 2-methyl-3-hydroxybutyryl-CoA + NAD(+)  (intracellular)

300. MNXR64201_i, EC 4.2.1.17
   H2O + 2-methylbut-2-enoyl-CoA ⇌ 2-methyl-3-hydroxybutyryl-CoA  (intracellular)
   Genes: MetaCyc_GJEO_2116_MONOMER or MetaCyc_GJEO_2284_MONOMER or MetaCyc_GJEO_2688_MONOMER or MetaCyc_GJEO_4235_MONOMER or MetaCyc_GJEO_4251_MONOMER or MetaCyc_GJEO_7109_MONOMER or MetaCyc_GJEO_3396_MONOMER or MetaCyc_GJEO_3584_MONOMER or MetaCyc_GJEO_7069_MONOMER

301. 4-(phosphonooxy)threonine:NAD oxidoreductase, EC 1.1.1.262
   NADH(2-) + 3-ammonio-2-oxopropyl phosphate(1-) + CO(2) ⇌ 4-(phosphonooxy)-L-threonine + NAD(+)  (intracellular)
   Genes: MetaCyc_GJEO_1261_MONOMER

302. MNXR23948_i, EC 1.3.1.9
   H(+) + NADH(2-) + a crotonyl-[acp] ⇌ a butyryl-[acp] + NAD(+)  (intracellular)
   Genes: MetaCyc_GJEO_3212_MONOMER

303. MNXR63792_i, EC 2.3.1.41
   H(+) + a butyryl-[acp] + malonyl-CoA ⇌ CoA + CO(2) + a 3-oxo-hexanoyl-[acp]  (intracellular)
   Genes: MetaCyc_GJEO_1822_MONOMER or MetaCyc_GJEO_1921_MONOMER or MetaCyc_GJEO_3376_MONOMER or MetaCyc_GJEO_6368_MONOMER or MetaCyc_GJEO_2035_MONOMER or MetaCyc_GJEO_2328_MONOMER

304. MNXR37880_i, EC 2.3.1.41
   CO(2) + a 3-oxo-hexanoyl-[acp] + holo-[acyl-carrier protein] ⇌ a butyryl-[acp] + a malonyl-[acp]  (intracellular)
   Genes: MetaCyc_GJEO_2035_MONOMER or MetaCyc_GJEO_2328_MONOMER

305. MNXR64033_i, EC 2.3.1.41
   a cis-delta7-C26:1-[acp] + a malonyl-[acp] ⇌ a cis-delta9-3-oxo-C28:1-[acp] + CO(2) + holo-[acyl-carrier protein]  (intracellular)
   Genes: MetaCyc_GJEO_2035_MONOMER or MetaCyc_GJEO_2328_MONOMER

306. MNXR63775_i, EC 3.1.2.14
   H2O + a stearoyl-[acp] ⇌ H(+) + stearate + holo-[acyl-carrier protein]  (intracellular)

307. MNXR38007_i, EC 2.3.1.51
   1-palmitoyl-sn-glycerol 3-phosphate + a palmitoyl-[acp] ⇌ dipalmitoyl phosphatidate + holo-[acyl-carrier protein]  (intracellular)

308. MNXR64084_i, EC 2.3.1.41
   a cis-delta15-C34:1-[acp] + a malonyl-[acp] ⇌ a cis-delta17-3-oxo-C36:1-[acp] + CO(2) + holo-[acyl-carrier protein]  (intracellular)
   Genes: MetaCyc_GJEO_2035_MONOMER or MetaCyc_GJEO_2328_MONOMER

309. MNXR64009_i, EC 2.3.1.41
   a cis-delta17-C36:1-[acp] + a malonyl-[acp] ⇌ a cis-delta19-3-oxo-C38:1-[acp] + CO(2) + holo-[acyl-carrier protein]  (intracellular)
   Genes: MetaCyc_GJEO_2035_MONOMER or MetaCyc_GJEO_2328_MONOMER

310. MNXR64020_i, EC 2.3.1.41
   a cis-delta11-3-oxo-C30:1-[acp] + CO(2) + holo-[acyl-carrier protein] ⇌ a cis-delta9-C28:1-[acp] + a malonyl-[acp]  (intracellular)
   Genes: MetaCyc_GJEO_2035_MONOMER or MetaCyc_GJEO_2328_MONOMER

311. MNXR64045_i, EC 2.3.1.41
   a cis-delta5-C24:1-[acp] + a malonyl-[acp] ⇌ a cis-delta7-3-oxo-C26:1-[acp] + CO(2) + holo-[acyl-carrier protein]  (intracellular)
   Genes: MetaCyc_GJEO_2035_MONOMER or MetaCyc_GJEO_2328_MONOMER

312. MNXR64052_i, EC 1.1.1.100
   H(+) + a cis-delta7-3-oxo-C26:1-[acp] + NADPH ⇌ a cis-delta7-3-hydroxyC26:1-[acp] + NADP(+)  (intracellular)
   Genes: MetaCyc_GJEO_2378_MONOMER or MetaCyc_GJEO_6370_MONOMER

313. MNXR63284_i, EC 1.1.1.36
   H(+) + NADPH + acetoacetyl-CoA ⇌ (R)-3-hydroxybutanoyl-CoA(4-) + NADP(+)  (intracellular)
   Genes: MetaCyc_GJEO_5445_MONOMER

314. Ferredoxin:NADP+ oxidoreductase, EC 1.18.1.2
   H(+) + 2 reduced ferredoxin + NADP(+) ⇌ 2 oxidized ferredoxin + NADPH  (intracellular)
   Genes: MetaCyc_GJEO_2167_MONOMER

315. plastocyanin:ferredoxin oxidoreductase (light-dependent), EC 1.97.1.12
   reduced ferredoxin + an oxidized plastocyanin ⇌ oxidized ferredoxin + hnu + a reduced plastocyanin  (intracellular)

316. MNXR26753_i, EC 1.10.3.9
   2 plastoquinol-9 + dioxygen ⇌ 2 plastoquinone-9 + 2 H2O + 4 hnu  (intracellular)
   Genes: MetaCyc_GJEO_5508_MONOMER or MetaCyc_GJEO_5509_MONOMER

317. Plastoquinol:oxidized-plastocyanin oxidoreductase, EC 1.10.9.1, 1.10.99.1
   2 H(+) + plastoquinol-9 + 2 an oxidized plastocyanin ⇌ 4 H(+) + plastoquinone-9 + 2 a reduced plastocyanin  (intracellular)

318. MNXR62581_i, EC 1.6.5.2
   H(+) + plastoquinone-9 + NADPH ⇌ plastoquinol-9 + NADP(+)  (intracellular)
   Genes: MetaCyc_GJEO_5288_MONOMER

319. MNXR22015_i, EC 1.3.5.5
   plastoquinol-9 + 9,9',15-tri-cis-zeta-carotene ⇌ plastoquinone-9 + 15,9'-di-cis-phytofluene  (intracellular)
   Genes: MetaCyc_GJEO_840_MONOMER or MetaCyc_GJEO_2345_MONOMER or MetaCyc_GJEO_5693_MONOMER

320. MNXR22014_i, EC 1.3.5.5
   plastoquinol-9 + 15,9'-di-cis-phytofluene ⇌ plastoquinone-9 + 15-cis-phytoene  (intracellular)
   Genes: MetaCyc_GJEO_840_MONOMER or MetaCyc_GJEO_2345_MONOMER or MetaCyc_GJEO_5693_MONOMER

321. MNXR21412_i, EC 1.3.5.5
   2 plastoquinol-9 + 9,9',15-tri-cis-zeta-carotene ⇌ 2 plastoquinone-9 + 15-cis-phytoene  (intracellular)
   Genes: MetaCyc_GJEO_840_MONOMER or MetaCyc_GJEO_2345_MONOMER or MetaCyc_GJEO_5693_MONOMER

322. MNXR62927_i, EC 2.5.1.32
   2 trans,trans,cis-Geranylgeranyl diphosphate ⇌ 2 diphosphate(3-) + 15-cis-phytoene  (intracellular)
   Genes: MetaCyc_GJEO_839_MONOMER

323. MNXR63932_i, EC 2.7.7.41
   H(+) + a 1,2-diacylglycerol-3-phosphate + CTP(3-) ⇌ diphosphate(3-) + a CDP-2,3,4-saturated-diacylglycerol  (intracellular)
   Genes: MetaCyc_GJEO_4086_MONOMER

324. MNXR63935_i, EC 2.5.1.75
   Dimethylallyl diphosphate + polynucleotide ⇌ diphosphate(3-) + a tRNA containing N6-dimethylallyladenosine  (intracellular)
   Genes: MetaCyc_GJEO_5372_MONOMER

325. Deoxynucleoside triphosphate:DNA deoxynucleotidyltransferase, EC 2.7.7.31, 2.7.7.49, 2.7.7.7
   2'-deoxyribonucleoside triphosphate + DNA ⇌ diphosphate(3-) + DNA  (intracellular)
   Genes: MetaCyc_GJEO_7247_MONOMER or MetaCyc_GJEO_122_MONOMER or MetaCyc_GJEO_3395_MONOMER or MetaCyc_GJEO_4077_MONOMER or MetaCyc_GJEO_4305_MONOMER or MetaCyc_GJEO_4338_MONOMER or MetaCyc_GJEO_4653_MONOMER or MetaCyc_GJEO_5611_MONOMER or MetaCyc_GJEO_1493_MONOMER

326. MNXR61646_i, EC 3.1.21.4, 3.1.21.5
   H2O + DNA ⇌ a double stranded DNA with 5'-terminal phosphate  (intracellular)
   Genes: MetaCyc_GJEO_1107_MONOMER

327. MNXR36856_i, EC 3.1.21.3
   ATP + DNA ⇌ ADP + a double stranded DNA with 5'-terminal phosphate + phosphate  (intracellular)
   Genes: MetaCyc_GJEO_7246_MONOMER

328. MNXR36914_i, EC 3.2.2.23
   DNA + 2,6-diamino-5-formamido-4-hydroxypyrimidine ⇌ a DNA containing ring-opened 7-methylguanine + H2O  (intracellular)
   Genes: MetaCyc_GJEO_3308_MONOMER

329. MNXR37948_i, EC 3.1.11.-
   DNA ⇌ a nucleoside monophosphate  (intracellular)
   Genes: MetaCyc_GJEO_4077_MONOMER or MetaCyc_GJEO_4305_MONOMER

330. MNXR36846_i, EC 3.1.11.2
   DNA ⇌ DNA + a nucleoside monophosphate  (intracellular)
   Genes: MetaCyc_GJEO_5596_MONOMER or MetaCyc_GJEO_6794_MONOMER

331. MNXR62054_i, EC 3.6.1.9
   H2O + a dinucleotide (nucleic acid) ⇌ 2 H(+) + 2 a nucleoside monophosphate  (intracellular)
   Genes: MetaCyc_GJEO_5933_MONOMER or MetaCyc_GJEO_6086_MONOMER or MetaCyc_GJEO_6604_MONOMER

332. MNXR63860_i, EC 2.7.7.77
   H(+) + MoO2-molybdopterin cofactor + GTP ⇌ diphosphate(3-) + Mo(VI)-molybdopterin guanine dinucleotide  (intracellular)
   Genes: MetaCyc_GJEO_1837_MONOMER

333. MNXR63196_i, EC 6.3.4.19
   2 H(+) + diphosphate(3-) + AMP + a [tRNAIle2]-2-lysidine34 ⇌ a [tRNAIle2]-cytidine34 + ATP + L-lysinium(1+)  (intracellular)
   Genes: MetaCyc_GJEO_5987_MONOMER

334. MNXR24218_i, EC 5.4.3.-
   L-lysinium(1+) ⇌ (R)-β-lysine  (intracellular)
   Genes: MetaCyc_GJEO_6293_MONOMER or MetaCyc_GJEO_6294_MONOMER

335. L-Lysine:2-oxoglutarate 6-aminotransferase, EC 2.6.1.36
   2-oxoglutarate + L-lysinium(1+) ⇌ allysine zwitterion + L-glutamate  (intracellular)
   Genes: MetaCyc_GJEO_2892_MONOMER

336. MNXR38010_i, EC 6.3.2.-
   ATP + alpha-N-peptidyl-L-glutamate + L-glutamate ⇌ a [protein] α-L-glu-α-L-glu + ADP + phosphate  (intracellular)
   Genes: MetaCyc_GJEO_1374_MONOMER

337. dTDP-4-amino-4,6-dideoxy-D-galactose:2-oxoglutarate aminotransferase, EC 2.6.1.-, 2.6.1.59
   dTDP-4-amino-4,6-dideoxy-D-galactose + 2-oxoglutarate ⇌ dTDP-4-dehydro-6-deoxy-alpha-D-glucose + L-glutamate  (intracellular)

338. L-glutamate:ferredoxin oxidoreductase (deaminating), EC 1.4.7.1
   3 H(+) + NH4(+) + 2 reduced ferredoxin + 2-oxoglutarate ⇌ 2 oxidized ferredoxin + H2O + L-glutamate  (intracellular)
   Genes: MetaCyc_GJEO_5569_MONOMER or MetaCyc_GJEO_5570_MONOMER

339. hydrogen:ferredoxin oxidoreductase, EC 1.12.7.2, 1.12.99.-
   2 H(+) + reduced ferredoxin ⇌ oxidized ferredoxin + H2  (intracellular)

340. MNXR62576_i
   2 H(+) + a reduced hydrogenase 3 ⇌ an oxidized hydrogenase 3 + H2  (intracellular)

341. MNXR22038_i
   H(+) + a reduced hydrogenase 3 + CO(2) ⇌ an oxidized hydrogenase 3 + formate  (intracellular)
   Genes: MetaCyc_GJEO_5502_MONOMER or MetaCyc_GJEO_5503_MONOMER

342. glycinamide ribonucleotide transformylase, EC 2.1.2.-
   H(+) + N(2)-formyl-N(1)-(5-phospho-D-ribosyl)glycinamide(2-) + ADP + phosphate ⇌ ATP + formate + N(1)-(5-phospho-D-ribosyl)glycinamide(1-)  (intracellular)
   Genes: MetaCyc_GJEO_4237_MONOMER

343. formate:acceptor oxidoreductase, EC 1.1.99.33
   H(+) + formate + an oxidized electron acceptor ⇌ CO(2) + AH2  (intracellular)
   Genes: MetaCyc_GJEO_5502_MONOMER or MetaCyc_GJEO_5503_MONOMER

344. MNXR63686_i, EC 1.1.1.-
   H(+) + 2-dehydro-L-idonate + AH2 ⇌ L-sorbosone 2,6-lactone + H2O + an oxidized electron acceptor  (intracellular)
   Genes: MetaCyc_GJEO_2826_MONOMER

345. MNXR63616_i
   L-xylo-hexos-2-ulose ⇌ L-sorbosone 2,6-lactone  (intracellular)

346. MNXR63618_i
   H(+) + ascorbate + AH2 ⇌ L-sorbosone 1,4-lactone + an oxidized electron acceptor  (intracellular)
   Genes: MetaCyc_GJEO_2826_MONOMER

347. MNXR63617_i
   L-xylo-hexos-2-ulose ⇌ L-sorbosone 1,4-lactone  (intracellular)

348. MNXR62000_i
   pyruvate + AH2 ⇌ (S)-lactate + an oxidized electron acceptor  (intracellular)

349. Isoquinoline:acceptor 1-oxidoreductase (hydroxylating), EC 1.3.99.16
   H2O + isoquinoline + an oxidized electron acceptor ⇌ AH2 + isoquinolin-1(2H)-one  (intracellular)
   Genes: MetaCyc_GJEO_6431_MONOMER or MetaCyc_GJEO_6432_MONOMER

350. AMP,sulfite:acceptor oxidoreductase (adenosine-5'-phosphosulfate-forming), EC 1.8.99.2
   2 H(+) + AMP + HSO(3)(-) + an oxidized electron acceptor ⇌ AH2 + adenosine 5'-phosphosulfate  (intracellular)
   Genes: MetaCyc_GJEO_3877_MONOMER

351. MNXR22886_i, EC 4.1.1.72
   H(+) + 3-methyl-2-oxobutanoate ⇌ CO(2) + isobutyraldehyde  (intracellular)
   Genes: MetaCyc_GJEO_4393_MONOMER

352. MNXR9564_i, EC 1.14.11.34
   H(+) + N(omega)-hydroxyarginine + CO(2) + succinate(2-) ⇌ 2-oxoglutarate + dioxygen + L-argininium(1+)  (intracellular)

353. MNXR19607_i, EC 1.2.4.2
   2 H(+) + a [2-oxoglutarate dehydrogenase E2 protein] N6-lipoyl-L-lysine + 2-oxoglutarate ⇌ a [2-oxoglutarate dehydrogenase E2 protein] N6-S-succinyldihydrolipoyl-L-lysine + CO(2)  (intracellular)
   Genes: MetaCyc_GJEO_3211_MONOMER or MetaCyc_GJEO_5123_MONOMER

354. MNXR63852_i, EC 2.3.1.61
   H(+) + a [2-oxoglutarate dehydrogenase E2 protein] N6-dihydrolipoyl-L-lysine + succinyl-CoA ⇌ CoA + a [2-oxoglutarate dehydrogenase E2 protein] N6-S-succinyldihydrolipoyl-L-lysine  (intracellular)
   Genes: MetaCyc_GJEO_3211_MONOMER

355. MNXR55224_i, EC 2.5.1.74
   H(+) + 1,4-dihydroxy-2-naphthoate + all-trans-Octaprenyl diphosphate ⇌ diphosphate(3-) + CO(2) + 2-demethylmenaquinol-8  (intracellular)
   Genes: MetaCyc_GJEO_5125_MONOMER

356. MNXR710_i, EC 2.1.1.163
   H(+) + S-adenosyl-L-homocysteine + menaquinol-8 ⇌ S-adenosyl-L-methionine + 2-demethylmenaquinol-8  (intracellular)
   Genes: MetaCyc_GJEO_5120_MONOMER

357. MNXR49860_i, EC 2.8.1.-
   H(+) + S-adenosyl-L-homocysteine + 5'-deoxyadenosine + L-methionine zwitterion + an unsulfurated sulfur acceptor + 2-methylthio-N-6-isopentyl adenosine-37 tRNA ⇌ 2 S-adenosyl-L-methionine + N-6-isopentyl adenosine-37 tRNA + S-sulfanyl-[acceptor]  (intracellular)
   Genes: MetaCyc_GJEO_5427_MONOMER

358. MNXR49040_i, EC 2.8.1.6
   H(+) + biotin + 2 5'-deoxyadenosine + 2 L-methionine zwitterion + an unsulfurated sulfur acceptor ⇌ dethiobiotin(1-) + 2 S-adenosyl-L-methionine + S-sulfanyl-[acceptor]  (intracellular)
   Genes: MetaCyc_GJEO_485_MONOMER

359. MNXR49618_i
   an L-cysteine desulfurase + S-sulfanyl-[acceptor] ⇌ an [L-cysteine desulfurase]-S-sulfanyl-L-cysteine + a sulfur acceptor  (intracellular)
   Genes: MetaCyc_GJEO_4524_MONOMER or MetaCyc_GJEO_6596_MONOMER

360. MNXR22265_i
   AMP + an L-cysteine desulfurase + a thiocarboxy-adenylated-[ThiS-Protein] ⇌ an [L-cysteine desulfurase]-S-sulfanyl-L-cysteine + a carboxy-adenylated-[ThiS sulfur-carrier protein]  (intracellular)

361. MNXR24160_i, EC 2.8.1.7
   L-cysteine zwitterion + an L-cysteine desulfurase ⇌ L-alanine zwitterion + an [L-cysteine desulfurase]-S-sulfanyl-L-cysteine  (intracellular)
   Genes: MetaCyc_GJEO_560_MONOMER or MetaCyc_GJEO_4524_MONOMER or MetaCyc_GJEO_6596_MONOMER

362. MNXR37414_i, EC 2.3.1.47
   H(+) + a pimelyl-[acp] + L-alanine zwitterion ⇌ 8-amino-7-oxononanoic acid zwitterion + CO(2) + holo-[acyl-carrier protein]  (intracellular)
   Genes: MetaCyc_GJEO_484_MONOMER

363. MNXR64034_i, EC 2.3.1.41
   a cis-delta11-C30:1-[acp] + a malonyl-[acp] ⇌ a cis-delta13-3-oxo-C32:1-[acp] + CO(2) + holo-[acyl-carrier protein]  (intracellular)
   Genes: MetaCyc_GJEO_2035_MONOMER or MetaCyc_GJEO_2328_MONOMER

364. MNXR64047_i, EC 2.3.1.41
   a cis-delta13-C32:1-[acp] + a malonyl-[acp] ⇌ a cis-delta15-3-oxo-C34:1-[acp] + CO(2) + holo-[acyl-carrier protein]  (intracellular)
   Genes: MetaCyc_GJEO_2035_MONOMER or MetaCyc_GJEO_2328_MONOMER

365. MNXR64038_i, EC 2.3.1.41
   a cis-docos-3-enoyl-[acp] + a malonyl-[acp] ⇌ a cis-delta5-3-oxo-C24:1-[acp] + CO(2) + holo-[acyl-carrier protein]  (intracellular)
   Genes: MetaCyc_GJEO_2035_MONOMER or MetaCyc_GJEO_2328_MONOMER

366. MNXR61508_i, EC 2.3.1.41
   CO(2) + a 3-oxoacyl-[acp] + holo-[acyl-carrier protein] ⇌ a malonyl-[acp] + acyl-[acyl-carrier protein]  (intracellular)
   Genes: MetaCyc_GJEO_1822_MONOMER or MetaCyc_GJEO_1921_MONOMER or MetaCyc_GJEO_3376_MONOMER or MetaCyc_GJEO_6368_MONOMER or MetaCyc_GJEO_2035_MONOMER or MetaCyc_GJEO_2328_MONOMER

367. MNXR47463_i, EC 2.3.1.41
   CO(2) + an acetoacetyl-[acp] + holo-[acyl-carrier protein] ⇌ acetyl-[acyl-carrier protein] + a malonyl-[acp]  (intracellular)
   Genes: MetaCyc_GJEO_1514_MONOMER or MetaCyc_GJEO_1822_MONOMER or MetaCyc_GJEO_1921_MONOMER or MetaCyc_GJEO_2681_MONOMER or MetaCyc_GJEO_3376_MONOMER or MetaCyc_GJEO_6368_MONOMER

368. MNXR37931_i
   a cis-Δ3-decenoyl-[acp] + a malonyl-[acp] ⇌ a 3-oxo-cis-Δ5-dodecenoyl-[acp] + CO(2) + holo-[acyl-carrier protein]  (intracellular)
   Genes: MetaCyc_GJEO_1514_MONOMER or MetaCyc_GJEO_2681_MONOMER

369. MNXR24130_i, EC 1.1.1.100
   H(+) + a 3-oxo-cis-Δ5-dodecenoyl-[acp] + NADPH ⇌ a 3R-hydroxy cis Δ5-dodecenoyl-[acp] + NADP(+)  (intracellular)
   Genes: MetaCyc_GJEO_2378_MONOMER or MetaCyc_GJEO_6370_MONOMER

370. MNXR24131_i, EC 4.2.1.59
   a trans-Δ3-cis-Δ5-dodecenoyl-[acp] + H2O ⇌ a 3R-hydroxy cis Δ5-dodecenoyl-[acp]  (intracellular)

371. RXN-14014
   (4S)-4-hydroxy-2,3,4,5-tetrahydro-(2S)-dipicolinate + NADPH + H(+) ⇌ (S)-2,3,4,5-tetrahydrodipicolinate(2-) + NADP(+) + H2O  (intracellular)
   Genes: MetaCyc_GJEO_3313_MONOMER or MetaCyc_GJEO_6267_MONOMER

372. 3-succinoylsemialdehyde-pyridine dehydrogenase, EC 1.2.1.83
   2 H(+) + NADPH + 4-oxo-4-(pyridin-3-yl)butanoate ⇌ 4-oxo-4-(pyridin-3-yl)butanal + H2O + NADP(+)  (intracellular)

373. pesudooxynicotine oxidase, EC 1.4.3.24
   H2O + dioxygen + pseudooxynicotine ⇌ 4-oxo-4-(pyridin-3-yl)butanal + hydrogen peroxide + methylammonium  (intracellular)

374. sarcosine:oxygen oxidoreductase (deaminating), EC 1.4.3.19
   H2O + sarcosine + dioxygen ⇌ hydrogen peroxide + methylammonium + glyoxylate  (intracellular)
   Genes: MetaCyc_GJEO_5589_MONOMER or MetaCyc_GJEO_5859_MONOMER

375. MNXR62931_i, EC 1.4.3.19
   H(+) + 2-iminoacetate + H2O ⇌ NH4(+) + glyoxylate  (intracellular)

376. N-ethylglycine:oxygen oxidoreductase (deaminating), EC 1.4.3.19
   H2O + N-ethylglycine zwitterion + dioxygen ⇌ hydrogen peroxide + glyoxylate + ethylamine  (intracellular)
   Genes: MetaCyc_GJEO_5859_MONOMER

377. MNXR3074_i, EC 4.1.3.1
   D-threo-isocitrate(3-) ⇌ succinate(2-) + glyoxylate  (intracellular)
   Genes: MetaCyc_GJEO_2855_MONOMER

378. MNXR22522_i
   2 H2O + acetyl-CoA(4-) ⇌ 5 H(+) + CoA + glyoxylate  (intracellular)

379. MNXR61630_i, EC 2.8.3.5
   3-oxo monocarboxylic acid + succinyl-CoA ⇌ 3-oxo-fatty acyl-CoA(4-) + succinate(2-)  (intracellular)
   Genes: MetaCyc_GJEO_5435_MONOMER or MetaCyc_GJEO_5436_MONOMER

380. MNXR61995_i, EC 2.3.1.16
   CoA + 3-oxo-fatty acyl-CoA(4-) ⇌ acetyl-CoA(4-) + a 2,3,4-saturated fatty acyl CoA  (intracellular)
   Genes: MetaCyc_GJEO_2889_MONOMER or MetaCyc_GJEO_6955_MONOMER

381. MNXR63875_i, EC 6.4.1.2
   a biotinylated [BCCP dimer] + malonyl-CoA ⇌ a carboxylated-biotinylated [BCCP dimer] + acetyl-CoA(4-)  (intracellular)

382. MNXR61984_i, EC 2.3.3.10
   H2O + acetyl-CoA(4-) + acetoacetyl-CoA ⇌ H(+) + CoA + (3S)-3-hydroxy-3-methylglutaryl-CoA(5-)  (intracellular)
   Genes: MetaCyc_GJEO_4283_MONOMER or MetaCyc_GJEO_5899_MONOMER

383. (E)-Glutaconate CoA-transferase, EC 2.8.3.12
   acetate + trans-glutaconyl-CoA ⇌ acetyl-CoA(4-) + (E)-glutaconate(2-)  (intracellular)
   Genes: MetaCyc_GJEO_5896_MONOMER or MetaCyc_GJEO_5897_MONOMER

384. MNXR20687_i
   acetoacetate + L-3-aminobutanoyl-CoA(3-) ⇌ acetyl-CoA(4-) + (5S)-5-amino-3-oxohexanoic acid zwitterion  (intracellular)
   Genes: MetaCyc_GJEO_6003_MONOMER

385. MNXR55229_i
   3 H(+) + acetyl-CoA(4-) + 3-hydroxyadipyl-CoA ⇌ CoA + 2-[(1R,6S)-1,6-dihydroxycyclohexa-2,4-dien-1-yl]acetyl-coA + 2 H2O  (intracellular)
   Genes: MetaCyc_GJEO_2116_MONOMER or MetaCyc_GJEO_2688_MONOMER or MetaCyc_GJEO_4235_MONOMER or MetaCyc_GJEO_4251_MONOMER or MetaCyc_GJEO_7109_MONOMER

386. MNXR62625_i, EC 2.3.1.9
   CoA + β-ketovaleryl-CoA ⇌ acetyl-CoA(4-) + propanoyl-CoA  (intracellular)
   Genes: MetaCyc_GJEO_2290_MONOMER or MetaCyc_GJEO_5437_MONOMER or MetaCyc_GJEO_6743_MONOMER or MetaCyc_GJEO_3361_MONOMER

387. MNXR62028_i, EC 2.3.1.9
   CoA + 2-methylacetoacetyl-CoA(4-) ⇌ acetyl-CoA(4-) + propanoyl-CoA  (intracellular)
   Genes: MetaCyc_GJEO_2290_MONOMER or MetaCyc_GJEO_5437_MONOMER or MetaCyc_GJEO_6743_MONOMER or MetaCyc_GJEO_3361_MONOMER

388. MNXR63861_i, EC 2.8.3.-
   propionate + succinyl-CoA ⇌ succinate(2-) + propanoyl-CoA  (intracellular)
   Genes: MetaCyc_GJEO_3824_MONOMER

389. MNXR62031_i, EC 4.1.1.41
   H(+) + (S)-methylmalonyl-CoA ⇌ CO(2) + propanoyl-CoA  (intracellular)
   Genes: MetaCyc_GJEO_605_MONOMER or MetaCyc_GJEO_607_MONOMER

390. MNXR63862_i, EC 4.1.1.41
   H(+) + (R)-methylmalonyl-CoA ⇌ CO(2) + propanoyl-CoA  (intracellular)
   Genes: MetaCyc_GJEO_605_MONOMER or MetaCyc_GJEO_607_MONOMER

391. MNXR62080_i, EC 6.4.1.3
   H(+) + ADP + phosphate + (S)-methylmalonyl-CoA ⇌ ATP + bicarbonate + propanoyl-CoA  (intracellular)
   Genes: MetaCyc_GJEO_605_MONOMER or MetaCyc_GJEO_607_MONOMER

392. MNXR62675_i, EC 1.2.1.-
   H(+) + NADH(2-) + propanoyl-CoA ⇌ CoA + NAD(+) + propanal  (intracellular)

393. MNXR23954_i, EC 1.3.1.9
   H(+) + NADH(2-) + a trans hexadecenoyl-[acp] ⇌ a palmitoyl-[acp] + NAD(+)  (intracellular)
   Genes: MetaCyc_GJEO_3212_MONOMER

394. MNXR23950_i, EC 1.3.1.9
   H(+) + NADH(2-) + a trans oct-2-enoyl-[acp] ⇌ an octanoyl-[acp] + NAD(+)  (intracellular)
   Genes: MetaCyc_GJEO_3212_MONOMER

395. MNXR63794_i, EC 2.3.1.41
   H(+) + an octanoyl-[acp] + malonyl-CoA ⇌ CoA + CO(2) + a 3-oxo-decanoyl-[acp]  (intracellular)
   Genes: MetaCyc_GJEO_1822_MONOMER or MetaCyc_GJEO_1921_MONOMER or MetaCyc_GJEO_3376_MONOMER or MetaCyc_GJEO_6368_MONOMER or MetaCyc_GJEO_2035_MONOMER or MetaCyc_GJEO_2328_MONOMER

396. MNXR23871_i, EC 1.1.1.100
   H(+) + NADPH + a 3-oxo-decanoyl-[acp] ⇌ NADP(+) + an (R)-3-hydroxydecanoyl-[acp]  (intracellular)
   Genes: MetaCyc_GJEO_2378_MONOMER or MetaCyc_GJEO_6370_MONOMER

397. MNXR20342_i, EC 4.2.1.59
   H2O + a trans-Δ2-decenoyl-[acp] ⇌ an (R)-3-hydroxydecanoyl-[acp]  (intracellular)

398. MNXR24265_i, EC 1.6.5.-
   3 H(+) + methyl-1,4-benzoquinone + NADPH ⇌ methyl-1,4-benzoquinol + NADP(+)  (intracellular)
   Genes: MetaCyc_GJEO_5288_MONOMER

399. NADPH:quinone oxidoreductase, EC 1.6.5.10, 1.6.5.2
   H(+) + a quinone + NADPH ⇌ a quinol + NADP(+)  (intracellular)
   Genes: MetaCyc_GJEO_5288_MONOMER

400. MNXR37177_i, EC 1.1.5.4
   a quinone + (S)-malate ⇌ a quinol + oxaloacetate  (intracellular)
   Genes: MetaCyc_GJEO_5136_MONOMER

401. MNXR52452_i, EC 1.1.5.4
   a menaquinol + oxaloacetate ⇌ a menaquinone + (S)-malate  (intracellular)

402. MNXR63934_i, EC 1.3.5.3
   protoporphyrinogen(2-) + 3 a menaquinone ⇌ 3 a menaquinol + Protoporphyrin  (intracellular)

403. MNXR52112_i, EC 1.3.5.4
   succinate(2-) + a menaquinone ⇌ a menaquinol + fumarate(2-)  (intracellular)
   Genes: MetaCyc_GJEO_5138_MONOMER

404. MNXR52426_i, EC 1.7.5.1
   2 H(+) + nitrite + H2O + a menaquinone ⇌ 2 H(+) + nitrate + a menaquinol  (intracellular)
   Genes: MetaCyc_GJEO_7078_MONOMER

405. MNXR52032_i, EC 1.8.5.3
   H2O + dimethyl sulfide + a menaquinone ⇌ a menaquinol + dimethyl sulfoxide  (intracellular)
   Genes: MetaCyc_GJEO_3196_MONOMER

406. MNXR52433_i, EC 1.7.2.3
   H2O + trimethylamine + a menaquinone ⇌ H(+) + a menaquinol + trimethylamine N-oxide  (intracellular)
   Genes: MetaCyc_GJEO_3196_MONOMER

407. MNXR61472_i, EC 1.7.2.3
   H2O + 2 ferricytochrome c + trimethylamine ⇌ 2 H(+) + 2 a reduced c-type cytochrome + trimethylamine N-oxide  (intracellular)
   Genes: MetaCyc_GJEO_3196_MONOMER

408. MNXR61471_i, EC 1.7.2.2
   7 H(+) + nitrite + 6 a reduced c-type cytochrome ⇌ NH4(+) + 2 H2O + 6 ferricytochrome c  (intracellular)
   Genes: MetaCyc_GJEO_3752_MONOMER or MetaCyc_GJEO_3753_MONOMER

409. MNXR61915_i, EC 1.11.1.5
   2 H2O + 2 ferricytochrome c ⇌ 2 a reduced c-type cytochrome + hydrogen peroxide  (intracellular)
   Genes: MetaCyc_GJEO_2463_MONOMER or MetaCyc_GJEO_7081_MONOMER

410. MNXR61914_i, EC 1.9.3.1
   2 H2O + 4 ferricytochrome c ⇌ 4 a reduced c-type cytochrome + dioxygen  (intracellular)
   Genes: MetaCyc_GJEO_3150_MONOMER or MetaCyc_GJEO_3151_MONOMER or MetaCyc_GJEO_3152_MONOMER or MetaCyc_GJEO_3153_MONOMER or MetaCyc_GJEO_5514_MONOMER or MetaCyc_GJEO_5515_MONOMER or MetaCyc_GJEO_5516_MONOMER or MetaCyc_GJEO_5517_MONOMER or MetaCyc_GJEO_7058_MONOMER

411. MNXR22215_i
   2 Fe(2+) + 2 dioxygen ⇌ 2 Fe(3+) + 2 superoxide  (intracellular)

412. MNXR62621_i
   H(+) + Fe(2+) + hydrogen peroxide ⇌ Fe(3+) + H2O + hydroxyl  (intracellular)

413. MNXR62372_i
   H(+) + 8-oxo-dGTP ⇌ dGTP(3-) + hydroxyl  (intracellular)

414. MNXR62371_i
   H(+) + 8-oxo-GTP ⇌ GTP + hydroxyl  (intracellular)

415. MNXR24366_i
   H2O + dGTP(3-) + an oxidized flavodoxin ⇌ a reduced flavodoxin + GTP  (intracellular)

416. MNXR24363_i
   H2O + dCTP(3-) + an oxidized flavodoxin ⇌ a reduced flavodoxin + CTP(3-)  (intracellular)

417. MNXR24364_i
   H2O + an oxidized flavodoxin + dUTP(3-) ⇌ UTP (3-) + a reduced flavodoxin  (intracellular)

418. RXN-13837
   7-oxoheptanoyl-[acyl-carrier-protein]: + an oxidized flavodoxin + H2O ⇌ a pimelyl-[acp] + a reduced flavodoxin + H(+)  (intracellular)

419. RXN-13834
   acyl-[acyl-carrier protein] + 2 a reduced flavodoxin + 3 dioxygen ⇌ a pimelyl-[acp] + an n-alkanal + 2 an oxidized flavodoxin + 3 H2O + H(+)  (intracellular)

420. RXN-13991
   a 7,8-dihydroxy-long-chain acyl-[acp]: + dioxygen + a reduced flavodoxin ⇌ 7-oxoheptanoyl-[acyl-carrier-protein]: + an n-alkanal + 2 H2O + an oxidized flavodoxin  (intracellular)

421. RXN-13836
   a 7-hydroxy-long-chain acyl-[acp]: + a reduced flavodoxin + dioxygen ⇌ a 7,8-dihydroxy-long-chain acyl-[acp]: + an oxidized flavodoxin + H2O  (intracellular)

422. RXN-13835
   acyl-[acyl-carrier protein] + a reduced flavodoxin + dioxygen ⇌ a 7-hydroxy-long-chain acyl-[acp]: + an oxidized flavodoxin + H2O  (intracellular)

423. MNXR24365_i
   H2O + dATP + an oxidized flavodoxin ⇌ ATP + a reduced flavodoxin  (intracellular)

424. MNXR14429_i, EC 3.1.3.2, 3.6.1.29, 3.6.1.5
   H(+) + 2 H(+) + UMP(2-) + 2 phosphate ⇌ UTP (3-) + 2 H2O  (intracellular)

425. MNXR9881_i, EC 3.6.1.5
   2 H2O + CTP(3-) ⇌ H(+) + 2 H(+) + CMP + 2 phosphate  (intracellular)

426. superoxide:superoxide oxidoreductase, EC 1.15.1.1
   2 H(+) + 2 superoxide ⇌ hydrogen peroxide + dioxygen  (intracellular)
   Genes: MetaCyc_GJEO_3382_MONOMER or MetaCyc_GJEO_6429_MONOMER

427. MNXR22261_i, EC 1.4.3.19
   H(+) + 2-iminoacetate + hydrogen peroxide ⇌ glycine + dioxygen  (intracellular)
   Genes: MetaCyc_GJEO_5859_MONOMER

428. D-alanine:oxygen oxidoreductase (deaminating), EC 1.4.3.19, 1.4.3.3
   NH4(+) + hydrogen peroxide + pyruvate ⇌ D-alanine zwitterion + H2O + dioxygen  (intracellular)
   Genes: MetaCyc_GJEO_5859_MONOMER

429. MNXR21182_i
   4 H2O + 2 a peptidoglycan dimer (mycobacteria) ⇌ H(+) + a peptidoglycan with D,D cross-links (mycobacteria) + 4 D-alanine zwitterion + ω, mono-trans,octa-cis-decaprenyl diphosphate  (intracellular)

430. MNXR21372_i, EC 2.4.1.-
   H(+) + ω, mono-trans,octa-cis-decaprenyl diphosphate + a peptidoglycan dimer (mycobacteria) ⇌ 2 N-acetylglucosamine--N-acetylmuramyl-(pentapeptide) pyrophosphoryl-decaprenol  (intracellular)

431. MNXR62270_i, EC 2.4.1.227
   H(+) + N-acetylglucosamine--N-acetylmuramyl-(pentapeptide) pyrophosphoryl-decaprenol + UDP ⇌ N-acetylmuramoyl-pentapeptide-diphospho-decaprenol + UDP-N-acetyl-alpha-D-glucosamine(2-)  (intracellular)
   Genes: MetaCyc_GJEO_7120_MONOMER

432. MNXR62269_i, EC 2.7.8.-
   UDP-N-acetylmuramoyl-L-alanyl-D-glutamyl-6-carboxy-L-lysyl-D-alanyl-D-alanine + trans,octacis-decaprenyl phosphate ⇌ N-acetylmuramoyl-pentapeptide-diphospho-decaprenol + UMP(2-)  (intracellular)
   Genes: MetaCyc_GJEO_7123_MONOMER

433. RXN-14025
   UMP(2-) + H2O ⇌ uridine + phosphate  (intracellular)
   Genes: MetaCyc_GJEO_4005_MONOMER or MetaCyc_GJEO_4192_MONOMER or MetaCyc_GJEO_4974_MONOMER or MetaCyc_GJEO_5990_MONOMER or MetaCyc_GJEO_6908_MONOMER or MetaCyc_GJEO_6944_MONOMER

434. MNXR37391_i, EC 2.7.8.13
   ditrans,octacis-undecaprenyl phosphate + UDP-N-acetylmuramoyl-L-alanyl-γ-D-glutamyl-L-lysyl-D-alanine ⇌ N-acetylmuramoyl-L-alanyl-γ-D-glutamyl-L-lysyl- D-alanyl-diphosphoundecaprenol + UMP(2-)  (intracellular)
   Genes: MetaCyc_GJEO_7123_MONOMER

435. MNXR62354_i, EC 2.4.1.227
   H(+) + N-acetylmuramoyl-L-alanyl-D-glutamyl-L-lysyl-D-alanine-diphosphoundecaprenyl-N-acetylglucosamine + UDP ⇌ N-acetylmuramoyl-L-alanyl-γ-D-glutamyl-L-lysyl- D-alanyl-diphosphoundecaprenol + UDP-N-acetyl-alpha-D-glucosamine(2-)  (intracellular)
   Genes: MetaCyc_GJEO_7120_MONOMER